Mergem of model_cgriseus translated to metanetx (mergem v1.1.0) (natJimenez/eukaryo_methods): Transport (part 1 of 21)
Organism: an organism or community that the file does not name
2427 reactions and 404 genes.
The model file names no subsystems; reactions are grouped by the subsystem or pathway that their identifiers have in BiGG, VMH, KEGG or MetaCyc, so a group may be only a fragment of its pathway.

1. 1.0 Campest-4-en-3-one (extr) => 1.0 Campest-4-en-3-one (cytop) (TO0014521_cytmem__cytmem)
   Campest-4-en-3-one [extracellular] -> Campest-4-en-3-one [cytoplasmic]
   Genes: EGW04477_1 or EGW09327_1 or EGW15067_1 or EGW00825_1 or EGW00824_1

2. 1.0 Phylloquinol (extr) => 1.0 Phylloquinol (cytop) (TO0012844_cytmem__cytmem)
   Phylloquinol [extracellular] -> Phylloquinol [cytoplasmic]
   Genes: EGW05742_1 or EGW05741_1

3. 1.0 11-Deoxycortisol (extr) => 1.0 11-Deoxycortisol (cytop) (TO0003268_cytmem__cytmem)
   11-Deoxycortisol [extracellular] -> 11-Deoxycortisol [cytoplasmic]
   Genes: EGW04477_1 or EGW09327_1 or EGW15067_1 or EGW00825_1 or EGW00824_1

4. 1.0 Dopamine (extr) => 1.0 Dopamine (cytop) (TO0002357_cytmem__cytmem)
   Dopamine [extracellular] -> Dopamine [cytoplasmic]
   Genes: EGW05742_1 or EGW05741_1 or EGV95779_1

5. 1.0 sn-Glycerol 3-phosphate (extr) => 1.0 sn-Glycerol 3-phosphate (cytop) (TO0000080_cytmem__cytmem)
   sn-Glycerol 3-phosphate [extracellular] -> sn-Glycerol 3-phosphate [cytoplasmic]
   Genes: EGW13406_1

6. 1.0 H2O (vacu) + 1.0 ATP (vacu) + 1.0 Penicillin G (vacu) => 1.0 Penicillin G (cytop) + 1.0 ADP (vacu) + 1.0 Orthophosphate (vacu) (TI3000947_vacmem__vacmem)
   ATP [vacuole] + Penicillin G [vacuole] + H2O [vacuole] -> Penicillin G [cytoplasmic] + ADP [vacuole] + Orthophosphate [vacuole]
   Genes: EGW00565_1

7. 1.0 H2O (cytop) + 1.0 ATP (cytop) + 1.0 Penicillin G (cytop) => 1.0 Penicillin G (extr) + 1.0 ADP (cytop) + 1.0 Orthophosphate (cytop) (TI3000947_cytmem__cytmem)
   Penicillin G [cytoplasmic] + ATP [cytoplasmic] + H2O [cytoplasmic] -> ADP [cytoplasmic] + Penicillin G [extracellular] + Orthophosphate [cytoplasmic]
   Genes: EGW07209_1 or I79_001236 or I79_000397 or EGW03364_1

8. 1.0 H2O (cytop) + 1.0 Penicillin G (extr) + 1.0 ATP (cytop) => 1.0 Penicillin G (cytop) + 1.0 ADP (cytop) + 1.0 Orthophosphate (cytop) (TO3001610_cytmem__cytmem)
   Penicillin G [extracellular] + ATP [cytoplasmic] + H2O [cytoplasmic] -> Penicillin G [cytoplasmic] + ADP [cytoplasmic] + Orthophosphate [cytoplasmic]
   Genes: EGW07209_1 or I79_001236 or I79_000397 or EGW03364_1

9. 1.0 Penicillin G (extr) + 1.0 H+ (extr) => 1.0 Penicillin G (cytop) + 1.0 H+ (cytop) (TO1003292_cytmem__cytmem)
   Penicillin G [extracellular] + H+ [extracellular] -> Penicillin G [cytoplasmic] + H+ [cytoplasmic]
   Genes: EGV91846_1

10. 1.0 Penicillin G (extr) => 1.0 Penicillin G (cytop) (TO0003292_cytmem__cytmem)
   Penicillin G [extracellular] -> Penicillin G [cytoplasmic]
   Genes: EGW05742_1 or EGW05741_1

11. 1.0 Acetyl-CoA (cytop) + 1.0 CoA (extr) <=> 1.0 Acetyl-CoA (extr) + 1.0 CoA (cytop) (TR2918328_cytmem__cytmem)
   CoA [extracellular] + Acetyl-CoA [cytoplasmic] <-> Acetyl-CoA [extracellular] + CoA [cytoplasmic]
   Genes: EGV93560_1

12. 1.0 Pregnanediol (extr) + 1.0 H+ (extr) => 1.0 Pregnanediol (cytop) + 1.0 H+ (cytop) (TO1003265_cytmem__cytmem)
   Pregnanediol [extracellular] + H+ [extracellular] -> Pregnanediol [cytoplasmic] + H+ [cytoplasmic]
   Genes: EGV91846_1

13. 1.0 H+ (cytop) + 1.0 5'-Phospho-DNA (extr) <=> 1.0 5'-Phospho-DNA (cytop) + 1.0 H+ (extr) (TR1011703_cytmem__cytmem)
   5'-Phospho-DNA [extracellular] + H+ [cytoplasmic] <-> H+ [extracellular] + 5'-Phospho-DNA [cytoplasmic]
   Genes: EGW01143_1 or EGW01144_1

14. 1.0 H+ (vacu) + 1.0 5'-Phospho-DNA (cytop) <=> 1.0 5'-Phospho-DNA (vacu) + 1.0 H+ (cytop) (TR1011703_vacmem__vacmem)
   5'-Phospho-DNA [cytoplasmic] + H+ [vacuole] <-> 5'-Phospho-DNA [vacuole] + H+ [cytoplasmic]
   Genes: EGW01143_1

15. 1.0 5'-Phospho-DNA (cytop) => 1.0 5'-Phospho-DNA (vacu) (TO0011703_vacmem__vacmem)
   5'-Phospho-DNA [cytoplasmic] -> 5'-Phospho-DNA [vacuole]
   Genes: EGV99338_1

16. 1.0 Adrenosterone (extr) => 1.0 Adrenosterone (cytop) (TO0003136_cytmem__cytmem)
   Adrenosterone [extracellular] -> Adrenosterone [cytoplasmic]
   Genes: EGW04477_1 or EGW09327_1 or EGW15067_1 or EGW00825_1 or EGW00824_1

17. 1.0 P1,P6-Bis(5'-adenosyl)hexaphosphate (extr) + 1.0 H+ (extr) => 1.0 P1,P6-Bis(5'-adenosyl)hexaphosphate (cytop) + 1.0 H+ (cytop) (TO1021423_cytmem__cytmem)
   H+ [extracellular] + P1,P6-Bis(5'-adenosyl)hexaphosphate [extracellular] -> P1,P6-Bis(5'-adenosyl)hexaphosphate [cytoplasmic] + H+ [cytoplasmic]
   Genes: EGV93666_1 or EGW08315_1

18. 1.0 P1,P6-Bis(5'-adenosyl)hexaphosphate (extr) + 1.0 H+ (cytop) <=> 1.0 P1,P6-Bis(5'-adenosyl)hexaphosphate (cytop) + 1.0 H+ (extr) (TR1021423_cytmem__cytmem)
   P1,P6-Bis(5'-adenosyl)hexaphosphate [extracellular] + H+ [cytoplasmic] <-> P1,P6-Bis(5'-adenosyl)hexaphosphate [cytoplasmic] + H+ [extracellular]
   Genes: EGW01143_1 or EGW01144_1

19. 1.0 P1,P6-Bis(5'-adenosyl)hexaphosphate (cytop) + 1.0 H+ (vacu) <=> 1.0 P1,P6-Bis(5'-adenosyl)hexaphosphate (vacu) + 1.0 H+ (cytop) (TR1021423_vacmem__vacmem)
   P1,P6-Bis(5'-adenosyl)hexaphosphate [cytoplasmic] + H+ [vacuole] <-> H+ [cytoplasmic] + P1,P6-Bis(5'-adenosyl)hexaphosphate [vacuole]
   Genes: EGW01143_1

20. 1.0 P1,P6-Bis(5'-adenosyl)hexaphosphate (cytop) => 1.0 P1,P6-Bis(5'-adenosyl)hexaphosphate (vacu) (TO0021423_vacmem__vacmem)
   P1,P6-Bis(5'-adenosyl)hexaphosphate [cytoplasmic] -> P1,P6-Bis(5'-adenosyl)hexaphosphate [vacuole]
   Genes: EGV99338_1

21. 1.0 Dehydroepiandrosterone sulfate (cytop) => 1.0 Dehydroepiandrosterone sulfate (extr) (TI0002774_cytmem__cytmem)
   Dehydroepiandrosterone sulfate [cytoplasmic] -> Dehydroepiandrosterone sulfate [extracellular]
   Genes: EGW10701_1

22. 1.0 H+ (extr) + 1.0 beta-L-Fucopyranose (extr) => 1.0 beta-L-Fucopyranose (cytop) + 1.0 H+ (cytop) (TO1025981_cytmem__cytmem)
   beta-L-Fucopyranose [extracellular] + H+ [extracellular] -> beta-L-Fucopyranose [cytoplasmic] + H+ [cytoplasmic]
   Genes: EGV98259_1

23. 1.0 beta-L-Fucopyranose (extr) <=> 1.0 beta-L-Fucopyranose (cytop) (TR0025981_cytmem__cytmem)
   beta-L-Fucopyranose [extracellular] <-> beta-L-Fucopyranose [cytoplasmic]
   Genes: EGV98091_1 or EGV98091_1

24. 1.0 7alpha-Hydroxycholesterol (extr) => 1.0 7alpha-Hydroxycholesterol (cytop) (TO0002262_cytmem__cytmem)
   7alpha-Hydroxycholesterol [extracellular] -> 7alpha-Hydroxycholesterol [cytoplasmic]
   Genes: EGW04477_1 or EGW09327_1 or EGW15067_1 or EGW00825_1 or EGW00824_1

25. 1.0 P1,P3-Bis(5'-adenosyl) triphosphate (extr) + 1.0 H+ (extr) => 1.0 P1,P3-Bis(5'-adenosyl) triphosphate (cytop) + 1.0 H+ (cytop) (TO1003705_cytmem__cytmem)
   P1,P3-Bis(5'-adenosyl) triphosphate [extracellular] + H+ [extracellular] -> H+ [cytoplasmic] + P1,P3-Bis(5'-adenosyl) triphosphate [cytoplasmic]
   Genes: EGV93666_1 or EGW08315_1

26. 1.0 P1,P3-Bis(5'-adenosyl) triphosphate (extr) + 1.0 H+ (cytop) <=> 1.0 P1,P3-Bis(5'-adenosyl) triphosphate (cytop) + 1.0 H+ (extr) (TR1003705_cytmem__cytmem)
   P1,P3-Bis(5'-adenosyl) triphosphate [extracellular] + H+ [cytoplasmic] <-> H+ [extracellular] + P1,P3-Bis(5'-adenosyl) triphosphate [cytoplasmic]
   Genes: EGW01143_1 or EGW01144_1

27. 1.0 P1,P3-Bis(5'-adenosyl) triphosphate (cytop) + 1.0 H+ (vacu) <=> 1.0 P1,P3-Bis(5'-adenosyl) triphosphate (vacu) + 1.0 H+ (cytop) (TR1003705_vacmem__vacmem)
   H+ [vacuole] + P1,P3-Bis(5'-adenosyl) triphosphate [cytoplasmic] <-> P1,P3-Bis(5'-adenosyl) triphosphate [vacuole] + H+ [cytoplasmic]
   Genes: EGW01143_1

28. 1.0 P1,P3-Bis(5'-adenosyl) triphosphate (cytop) => 1.0 P1,P3-Bis(5'-adenosyl) triphosphate (vacu) (TO0003705_vacmem__vacmem)
   P1,P3-Bis(5'-adenosyl) triphosphate [cytoplasmic] -> P1,P3-Bis(5'-adenosyl) triphosphate [vacuole]
   Genes: EGV99338_1

29. 1.0 Ribonucleoside (extr) + 1.0 H+ (extr) => 1.0 Ribonucleoside (cytop) + 1.0 H+ (cytop) (TO1000676_cytmem__cytmem)
   Ribonucleoside [extracellular] + H+ [extracellular] -> Ribonucleoside [cytoplasmic] + H+ [cytoplasmic]
   Genes: EGV93666_1 or EGW08315_1

30. 1.0 Ribonucleoside (cytop) => 1.0 Ribonucleoside (vacu) (TO0000676_vacmem__vacmem)
   Ribonucleoside [cytoplasmic] -> Ribonucleoside [vacuole]
   Genes: EGV99338_1

31. 1.0 Ribonucleoside (cytop) + 1.0 H+ (vacu) <=> 1.0 Ribonucleoside (vacu) + 1.0 H+ (cytop) (TR1000676_vacmem__vacmem)
   Ribonucleoside [cytoplasmic] + H+ [vacuole] <-> Ribonucleoside [vacuole] + H+ [cytoplasmic]
   Genes: EGW01143_1

32. 1.0 Ribonucleoside (extr) + 1.0 H+ (cytop) <=> 1.0 Ribonucleoside (cytop) + 1.0 H+ (extr) (TR1000676_cytmem__cytmem)
   Ribonucleoside [extracellular] + H+ [cytoplasmic] <-> H+ [extracellular] + Ribonucleoside [cytoplasmic]
   Genes: EGW01143_1 or EGW01144_1

33. 1.0 D-Galactose (extr) <=> 1.0 D-Galactose (cytop) (TR0000108_cytmem__cytmem)
   D-Galactose [extracellular] <-> D-Galactose [cytoplasmic]
   Genes: EGV98091_1 or EGV98091_1

34. 1.0 myo-Inositol (extr) + 1.0 H+ (extr) => 1.0 myo-Inositol (cytop) + 1.0 H+ (cytop) (TO1000121_cytmem__cytmem)
   myo-Inositol [extracellular] + H+ [extracellular] -> myo-Inositol [cytoplasmic] + H+ [cytoplasmic]
   Genes: EGW12823_1

35. 1.0 11-cis-Retinol (extr) => 1.0 11-cis-Retinol (cytop) (TO0000667_cytmem__cytmem)
   11-cis-Retinol [extracellular] -> 11-cis-Retinol [cytoplasmic]
   Genes: EGW05742_1 or EGW05741_1 or EGW00658_1 or EGW11601_1

36. 1.0 3-[(3S)-3-Amino-3-carboxypropyl]-uridine in tRNA (cytop) => 1.0 3-[(3S)-3-Amino-3-carboxypropyl]-uridine in tRNA (vacu) (TO0012564_vacmem__vacmem)
   3-[(3S)-3-Amino-3-carboxypropyl]-uridine in tRNA [cytoplasmic] -> 3-[(3S)-3-Amino-3-carboxypropyl]-uridine in tRNA [vacuole]
   Genes: EGW03435_1 or EGW10871_1

37. 1.0 Nucleoside (extr) + 1.0 H+ (extr) => 1.0 Nucleoside (cytop) + 1.0 H+ (cytop) (TO1000595_cytmem__cytmem)
   H+ [extracellular] + Nucleoside [extracellular] -> Nucleoside [cytoplasmic] + H+ [cytoplasmic]
   Genes: EGV93666_1 or EGW08315_1

38. 1.0 Nucleoside (extr) + 1.0 H+ (cytop) <=> 1.0 Nucleoside (cytop) + 1.0 H+ (extr) (TR1000595_cytmem__cytmem)
   Nucleoside [extracellular] + H+ [cytoplasmic] <-> Nucleoside [cytoplasmic] + H+ [extracellular]
   Genes: EGW01143_1 or EGW01144_1

39. 1.0 Nucleoside (cytop) => 1.0 Nucleoside (vacu) (TO0000595_vacmem__vacmem)
   Nucleoside [cytoplasmic] -> Nucleoside [vacuole]
   Genes: EGV99338_1

40. 1.0 Nucleoside (cytop) + 1.0 H+ (vacu) <=> 1.0 Nucleoside (vacu) + 1.0 H+ (cytop) (TR1000595_vacmem__vacmem)
   Nucleoside [cytoplasmic] + H+ [vacuole] <-> H+ [cytoplasmic] + Nucleoside [vacuole]
   Genes: EGW01143_1

41. 1.0 Dihydrotestosterone (extr) + 1.0 H+ (extr) => 1.0 H+ (cytop) + 1.0 Dihydrotestosterone (cytop) (TO1002435_cytmem__cytmem)
   Dihydrotestosterone [extracellular] + H+ [extracellular] -> Dihydrotestosterone [cytoplasmic] + H+ [cytoplasmic]
   Genes: EGV91846_1

42. 1.0 Purine (extr) => 1.0 Purine (cytop) (TO0000360_cytmem__cytmem)
   Purine [extracellular] -> Purine [cytoplasmic]
   Genes: I79_000171

43. 1.0 17alpha-Hydroxysteroid (extr) + 1.0 H+ (extr) => 1.0 17alpha-Hydroxysteroid (cytop) + 1.0 H+ (cytop) (TO1012296_cytmem__cytmem)
   17alpha-Hydroxysteroid [extracellular] + H+ [extracellular] -> 17alpha-Hydroxysteroid [cytoplasmic] + H+ [cytoplasmic]
   Genes: EGV91846_1

44. 1.0 5'-Ribonucleotide (cytop) => 1.0 5'-Ribonucleotide (vacu) (TO0001659_vacmem__vacmem)
   5'-Ribonucleotide [cytoplasmic] -> 5'-Ribonucleotide [vacuole]
   Genes: EGW03435_1 or EGW10871_1

45. 1.0 ATP (extr) <=> 1.0 ATP (cytop) (TR0000002_cytmem__cytmem)
   ATP [extracellular] <-> ATP [cytoplasmic]
   Genes: EGV97955_1 or EGV99780_1 or EGV99783_1 or EGW11937_1

46. 1.0 Selenate (vacu) <=> 1.0 Selenate (cytop) (TR0003396_vacmem__vacmem)
   Selenate [vacuole] <-> Selenate [cytoplasmic]
   Genes: EGW04967_1 or EGW06090_1 or EGW00067_1

47. 1.0 Selenate (cytop) <=> 1.0 Selenate (extr) (TR0003396_cytmem__cytmem)
   Selenate [cytoplasmic] <-> Selenate [extracellular]
   Genes: EGW04925_1 or EGW05144_1 or EGW06183_1 or EGV95270_1 or EGW02963_1 or EGV99768_1 or EGW03618_1 or EGV94255_1 or EGW04967_1 or EGW06687_1 or EGW07857_1 or EGW07857_1 or EGW07858_1 or EGV95272_1 or EGW07364_1 or EGV94611_1 or EGV99783_1 or EGW10858_1 or EGW10858_1 or EGW06090_1 or EGW08008_1 or EGW10209_1 or EGV99780_1 or EGW12934_1 or EGW00067_1 or EGW06269_1 or EGW00457_1 or EGW00457_1 or EGV95333_1 or EGV95271_1

48. 2.0 Selenate (cytop) + 1.0 H+ (extr) <=> 2.0 Selenate (extr) + 1.0 H+ (cytop) (TZ2900041_cytmem__cytmem)
   2 Selenate [cytoplasmic] + H+ [extracellular] <-> 2 Selenate [extracellular] + H+ [cytoplasmic]
   Genes: EGV96948_1 or EGW12940_1 or EGW12940_1

49. 1.0 Selenate (extr) => 1.0 Selenate (cytop) (TO0003396_cytmem__cytmem)
   Selenate [extracellular] -> Selenate [cytoplasmic]
   Genes: EGW00294_1 or EGW04179_1 or EGV99841_1 or EGW08837_1 or EGW13470_1 or EGV94816_1 or EGV94816_1 or EGW00342_1 or EGW08826_1 or I79_000684 or I79_000685 or EGW01328_1 or EGV99782_1 or EGV97824_1 or EGW02451_1 or EGV99780_1 or EGW00559_1 or EGV99320_1 or I79_000683 or EGW02515_1 or EGV99839_1 or EGV98663_1 or EGW13299_1 or EGW13299_1

50. 1.0 Selenate (cytop) => 1.0 Selenate (extr) (TI0003396_cytmem__cytmem)
   Selenate [cytoplasmic] -> Selenate [extracellular]
   Genes: EGW09212_1 or EGW10701_1 or EGW00573_1

51. 2.0 Selenate (vacu) + 1.0 H+ (cytop) <=> 2.0 Selenate (cytop) + 1.0 H+ (vacu) (TZ2900041_vacmem__vacmem)
   2 Selenate [vacuole] + H+ [cytoplasmic] <-> 2 Selenate [cytoplasmic] + H+ [vacuole]
   Genes: EGW09636_1 or EGW04413_1 or EGW01380_1

52. 1.0 5alpha-Campestan-3-one (extr) => 1.0 5alpha-Campestan-3-one (cytop) (TO0014522_cytmem__cytmem)
   5alpha-Campestan-3-one [extracellular] -> 5alpha-Campestan-3-one [cytoplasmic]
   Genes: EGW04477_1 or EGW09327_1 or EGW15067_1 or EGW00825_1 or EGW00824_1

53. 1.0 5alpha-Cholestan-3-one (extr) + 1.0 H+ (extr) => 1.0 H+ (cytop) + 1.0 5alpha-Cholestan-3-one (cytop) (TO1002073_cytmem__cytmem)
   5alpha-Cholestan-3-one [extracellular] + H+ [extracellular] -> 5alpha-Cholestan-3-one [cytoplasmic] + H+ [cytoplasmic]
   Genes: EGV91846_1

54. 1.0 Bis(5'-adenosyl) pentaphosphate (extr) + 1.0 H+ (cytop) <=> 1.0 Bis(5'-adenosyl) pentaphosphate (cytop) + 1.0 H+ (extr) (TR1002511_cytmem__cytmem)
   Bis(5'-adenosyl) pentaphosphate [extracellular] + H+ [cytoplasmic] <-> Bis(5'-adenosyl) pentaphosphate [cytoplasmic] + H+ [extracellular]
   Genes: EGW01143_1 or EGW01144_1

55. 1.0 Bis(5'-adenosyl) pentaphosphate (cytop) + 1.0 H+ (vacu) <=> 1.0 Bis(5'-adenosyl) pentaphosphate (vacu) + 1.0 H+ (cytop) (TR1002511_vacmem__vacmem)
   Bis(5'-adenosyl) pentaphosphate [cytoplasmic] + H+ [vacuole] <-> Bis(5'-adenosyl) pentaphosphate [vacuole] + H+ [cytoplasmic]
   Genes: EGW01143_1

56. 1.0 Bis(5'-adenosyl) pentaphosphate (cytop) => 1.0 Bis(5'-adenosyl) pentaphosphate (vacu) (TO0002511_vacmem__vacmem)
   Bis(5'-adenosyl) pentaphosphate [cytoplasmic] -> Bis(5'-adenosyl) pentaphosphate [vacuole]
   Genes: EGV99338_1

57. 1.0 3-Hydroxy-9,10-secoandrosta-1,3,5(10)-triene-9,17-dione (extr) => 1.0 3-Hydroxy-9,10-secoandrosta-1,3,5(10)-triene-9,17-dione (cytop) (TO0021183_cytmem__cytmem)
   3-Hydroxy-9,10-secoandrosta-1,3,5(10)-triene-9,17-dione [extracellular] -> 3-Hydroxy-9,10-secoandrosta-1,3,5(10)-triene-9,17-dione [cytoplasmic]
   Genes: EGW04477_1 or EGW09327_1 or EGW15067_1 or EGW00825_1 or EGW00824_1

58. 1.0 Cortisol (extr) + 1.0 H+ (extr) => 1.0 H+ (cytop) + 1.0 Cortisol (cytop) (TO1000546_cytmem__cytmem)
   Cortisol [extracellular] + H+ [extracellular] -> Cortisol [cytoplasmic] + H+ [cytoplasmic]
   Genes: EGV91846_1

59. 2.0 Triphosphate (vacu) + 1.0 H+ (cytop) <=> 2.0 Triphosphate (cytop) + 1.0 H+ (vacu) (TZ2900055_vacmem__vacmem)
   2 Triphosphate [vacuole] + H+ [cytoplasmic] <-> H+ [vacuole] + 2 Triphosphate [cytoplasmic]
   Genes: EGW09636_1 or EGW04413_1 or EGW01380_1

60. 2.0 Triphosphate (cytop) + 1.0 H+ (extr) <=> 2.0 Triphosphate (extr) + 1.0 H+ (cytop) (TZ2900055_cytmem__cytmem)
   H+ [extracellular] + 2 Triphosphate [cytoplasmic] <-> 2 Triphosphate [extracellular] + H+ [cytoplasmic]
   Genes: EGV96948_1 or EGW12940_1 or EGW12940_1

61. 1.0 Triphosphate (extr) => 1.0 Triphosphate (cytop) (TO0000421_cytmem__cytmem)
   Triphosphate [extracellular] -> Triphosphate [cytoplasmic]
   Genes: EGW00294_1 or EGW04179_1 or EGV99841_1 or EGW08837_1 or EGW13470_1 or EGV94816_1 or EGV94816_1 or EGW00342_1 or EGW08826_1 or I79_000684 or I79_000685 or EGW01328_1 or EGV99782_1 or EGV97824_1 or EGW02451_1 or EGV99780_1 or EGW00559_1 or EGV99320_1 or I79_000683 or EGW02515_1 or EGV99839_1 or EGV98663_1 or EGW13299_1 or EGW13299_1

62. 1.0 Triphosphate (cytop) <=> 1.0 Triphosphate (extr) (TR0000421_cytmem__cytmem)
   Triphosphate [cytoplasmic] <-> Triphosphate [extracellular]
   Genes: EGW04925_1 or EGW05144_1 or EGW06183_1 or EGV95270_1 or EGW02963_1 or EGV99768_1 or EGW03618_1 or EGV94255_1 or EGW04967_1 or EGW06687_1 or EGW07857_1 or EGW07857_1 or EGW07858_1 or EGV95272_1 or EGW07364_1 or EGV94611_1 or EGV99783_1 or EGW10858_1 or EGW10858_1 or EGW06090_1 or EGW08008_1 or EGW10209_1 or EGV99780_1 or EGW12934_1 or EGW00067_1 or EGW06269_1 or EGW00457_1 or EGW00457_1 or EGV95333_1 or EGV95271_1

63. 1.0 Triphosphate (vacu) <=> 1.0 Triphosphate (cytop) (TR0000421_vacmem__vacmem)
   Triphosphate [vacuole] <-> Triphosphate [cytoplasmic]
   Genes: EGW04967_1 or EGW06090_1 or EGW00067_1

64. 1.0 Triphosphate (cytop) => 1.0 Triphosphate (extr) (TI0000421_cytmem__cytmem)
   Triphosphate [cytoplasmic] -> Triphosphate [extracellular]
   Genes: EGW09212_1 or EGW10701_1 or EGW00573_1

65. 1.0 Thiamin diphosphate (extr) => 1.0 Thiamin diphosphate (cytop) (TO0000056_cytmem__cytmem)
   Thiamin diphosphate [extracellular] -> Thiamin diphosphate [cytoplasmic]
   Genes: EGW11209_1 or EGW14275_1 or EGW02381_1

66. 1.0 ATP (cytop) + 1.0 Thiamin diphosphate (extr) <=> 1.0 ATP (extr) + 1.0 Thiamin diphosphate (cytop) (TR2918353_cytmem__cytmem)
   Thiamin diphosphate [extracellular] + ATP [cytoplasmic] <-> ATP [extracellular] + Thiamin diphosphate [cytoplasmic]
   Genes: I79_000925

67. 1.0 Thiamin diphosphate (extr) + 1.0 ADP (cytop) <=> 1.0 Thiamin diphosphate (cytop) + 1.0 ADP (extr) (TR2918354_cytmem__cytmem)
   Thiamin diphosphate [extracellular] + ADP [cytoplasmic] <-> ADP [extracellular] + Thiamin diphosphate [cytoplasmic]
   Genes: I79_000925

68. 1.0 Thiamin diphosphate (cytop) => 1.0 Thiamin diphosphate (vacu) (TO0000056_vacmem__vacmem)
   Thiamin diphosphate [cytoplasmic] -> Thiamin diphosphate [vacuole]
   Genes: EGW14182_1 or EGW02381_1

69. 1.0 Diphosphate (cytop) + 1.0 Thiamin diphosphate (extr) <=> 1.0 Diphosphate (extr) + 1.0 Thiamin diphosphate (cytop) (TR2918357_cytmem__cytmem)
   Thiamin diphosphate [extracellular] + Diphosphate [cytoplasmic] <-> Thiamin diphosphate [cytoplasmic] + Diphosphate [extracellular]
   Genes: I79_000925

70. 1.0 Thiamin diphosphate (extr) <=> 1.0 Thiamin diphosphate (cytop) (TR0000056_cytmem__cytmem)
   Thiamin diphosphate [extracellular] <-> Thiamin diphosphate [cytoplasmic]
   Genes: EGW10815_1

71. 1.0 17alpha-Hydroxyprogesterone (extr) => 1.0 17alpha-Hydroxyprogesterone (cytop) (TO0000866_cytmem__cytmem)
   17alpha-Hydroxyprogesterone [extracellular] -> 17alpha-Hydroxyprogesterone [cytoplasmic]
   Genes: EGW04477_1 or EGW09327_1 or EGW15067_1 or EGW00825_1 or EGW00824_1

72. 1.0 22alpha-Hydroxy-5alpha-campestan-3-one (extr) => 1.0 22alpha-Hydroxy-5alpha-campestan-3-one (cytop) (TO0014533_cytmem__cytmem)
   22alpha-Hydroxy-5alpha-campestan-3-one [extracellular] -> 22alpha-Hydroxy-5alpha-campestan-3-one [cytoplasmic]
   Genes: EGW04477_1 or EGW09327_1 or EGW15067_1 or EGW00825_1 or EGW00824_1

73. 1.0 9-cis-Retinoic acid (extr) => 1.0 9-cis-Retinoic acid (cytop) (TO0011177_cytmem__cytmem)
   9-cis-Retinoic acid [extracellular] -> 9-cis-Retinoic acid [cytoplasmic]
   Genes: EGW05742_1 or EGW05741_1 or EGW00658_1 or EGW11601_1

74. 1.0 22alpha-Hydroxy-5alpha-campestan-3-one (extr) + 1.0 H+ (extr) => 1.0 22alpha-Hydroxy-5alpha-campestan-3-one (cytop) + 1.0 H+ (cytop) (TO1014533_cytmem__cytmem)
   22alpha-Hydroxy-5alpha-campestan-3-one [extracellular] + H+ [extracellular] -> 22alpha-Hydroxy-5alpha-campestan-3-one [cytoplasmic] + H+ [cytoplasmic]
   Genes: EGV91846_1

75. 1.0 Hydrogen sulfide (vacu) <=> 1.0 Hydrogen sulfide (cytop) (TR0000239_vacmem__vacmem)
   Hydrogen sulfide [vacuole] <-> Hydrogen sulfide [cytoplasmic]
   Genes: EGW04967_1 or EGW06090_1 or EGW00067_1

76. 2.0 Hydrogen sulfide (cytop) + 1.0 H+ (extr) <=> 2.0 Hydrogen sulfide (extr) + 1.0 H+ (cytop) (TZ2900051_cytmem__cytmem)
   H+ [extracellular] + 2 Hydrogen sulfide [cytoplasmic] <-> 2 Hydrogen sulfide [extracellular] + H+ [cytoplasmic]
   Genes: EGV96948_1 or EGW12940_1 or EGW12940_1

77. 1.0 Hydrogen sulfide (cytop) <=> 1.0 Hydrogen sulfide (extr) (TR0000239_cytmem__cytmem)
   Hydrogen sulfide [cytoplasmic] <-> Hydrogen sulfide [extracellular]
   Genes: EGW04925_1 or EGW05144_1 or EGW06183_1 or EGV95270_1 or EGW02963_1 or EGV99768_1 or EGW03618_1 or EGV94255_1 or EGW04967_1 or EGW06687_1 or EGW07857_1 or EGW07857_1 or EGW07858_1 or EGV95272_1 or EGW07364_1 or EGV94611_1 or EGV99783_1 or EGW10858_1 or EGW10858_1 or EGW06090_1 or EGW08008_1 or EGW10209_1 or EGV99780_1 or EGW12934_1 or EGW00067_1 or EGW06269_1 or EGW00457_1 or EGW00457_1 or EGV95333_1 or EGV95271_1

78. 1.0 Hydrogen sulfide (extr) => 1.0 Hydrogen sulfide (cytop) (TO0000239_cytmem__cytmem)
   Hydrogen sulfide [extracellular] -> Hydrogen sulfide [cytoplasmic]
   Genes: EGW00294_1 or EGW04179_1 or EGV99841_1 or EGW08837_1 or EGW13470_1 or EGV94816_1 or EGV94816_1 or EGW00342_1 or EGW08826_1 or I79_000684 or I79_000685 or EGW01328_1 or EGV99782_1 or EGV97824_1 or EGW02451_1 or EGV99780_1 or EGW00559_1 or EGV99320_1 or I79_000683 or EGW02515_1 or EGV99839_1 or EGV98663_1 or EGW13299_1 or EGW13299_1

79. 1.0 Hydrogen sulfide (cytop) => 1.0 Hydrogen sulfide (extr) (TI0000239_cytmem__cytmem)
   Hydrogen sulfide [cytoplasmic] -> Hydrogen sulfide [extracellular]
   Genes: EGW09212_1 or EGW10701_1 or EGW00573_1

80. 2.0 Hydrogen sulfide (vacu) + 1.0 H+ (cytop) <=> 2.0 Hydrogen sulfide (cytop) + 1.0 H+ (vacu) (TZ2900051_vacmem__vacmem)
   2 Hydrogen sulfide [vacuole] + H+ [cytoplasmic] <-> H+ [vacuole] + 2 Hydrogen sulfide [cytoplasmic]
   Genes: EGW09636_1 or EGW04413_1 or EGW01380_1

81. 1.0 GMP (cytop) => 1.0 GMP (vacu) (TO0000126_vacmem__vacmem)
   GMP [cytoplasmic] -> GMP [vacuole]
   Genes: EGW03435_1 or EGW10871_1

82. 1.0 H2O (vacu) + 1.0 ATP (vacu) + 1.0 Cyanocobalamin (vacu) => 1.0 Cyanocobalamin (cytop) + 1.0 ADP (vacu) + 1.0 Orthophosphate (vacu) (TI3001644_vacmem__vacmem)
   ATP [vacuole] + H2O [vacuole] + Cyanocobalamin [vacuole] -> ADP [vacuole] + Cyanocobalamin [cytoplasmic] + Orthophosphate [vacuole]
   Genes: EGW00565_1

83. 1.0 H2O (cytop) + 1.0 ATP (cytop) + 1.0 Cyanocobalamin (cytop) => 1.0 Cyanocobalamin (extr) + 1.0 ADP (cytop) + 1.0 Orthophosphate (cytop) (TI3001644_cytmem__cytmem)
   Cyanocobalamin [cytoplasmic] + ATP [cytoplasmic] + H2O [cytoplasmic] -> Cyanocobalamin [extracellular] + ADP [cytoplasmic] + Orthophosphate [cytoplasmic]
   Genes: EGV96815_1 or EGV92991_1 or I79_000397

84. 1.0 H2O (cytop) + 1.0 ATP (cytop) + 1.0 Cyanocobalamin (extr) => 1.0 ADP (cytop) + 1.0 Cyanocobalamin (cytop) + 1.0 Orthophosphate (cytop) (TO3001146_cytmem__cytmem)
   Cyanocobalamin [extracellular] + ATP [cytoplasmic] + H2O [cytoplasmic] -> ADP [cytoplasmic] + Cyanocobalamin [cytoplasmic] + Orthophosphate [cytoplasmic]
   Genes: EGV96815_1

85. 1.0 Tetrahydropteroyltri-L-glutamate (extr) => 1.0 Tetrahydropteroyltri-L-glutamate (cytop) (TO0002555_cytmem__cytmem)
   Tetrahydropteroyltri-L-glutamate [extracellular] -> Tetrahydropteroyltri-L-glutamate [cytoplasmic]
   Genes: EGW05742_1 or EGW05741_1

86. 1.0 Diphosphate (cytop) => 1.0 Diphosphate (extr) (TI0000012_cytmem__cytmem)
   Diphosphate [cytoplasmic] -> Diphosphate [extracellular]
   Genes: EGW09212_1 or EGW10701_1 or EGW00573_1

87. 1.0 4alpha-Methyl-5alpha-cholest-7-en-3-one (extr) => 1.0 4alpha-Methyl-5alpha-cholest-7-en-3-one (cytop) (TO0002719_cytmem__cytmem)
   4alpha-Methyl-5alpha-cholest-7-en-3-one [extracellular] -> 4alpha-Methyl-5alpha-cholest-7-en-3-one [cytoplasmic]
   Genes: EGW04477_1 or EGW09327_1 or EGW15067_1 or EGW00825_1 or EGW00824_1

88. 1.0 (22S)-22-Hydroxycampest-4-en-3-one (extr) + 1.0 H+ (extr) => 1.0 (22S)-22-Hydroxycampest-4-en-3-one (cytop) + 1.0 H+ (cytop) (TO1014532_cytmem__cytmem)
   H+ [extracellular] + (22S)-22-Hydroxycampest-4-en-3-one [extracellular] -> (22S)-22-Hydroxycampest-4-en-3-one [cytoplasmic] + H+ [cytoplasmic]
   Genes: EGV91846_1

89. 1.0 H2O (vacu) + 1.0 Sphingosine 1-phosphate (vacu) + 1.0 ATP (vacu) => 1.0 ADP (vacu) + 1.0 Orthophosphate (vacu) + 1.0 Sphingosine 1-phosphate (cytop) (TI3000268_vacmem__vacmem)
   Sphingosine 1-phosphate [vacuole] + ATP [vacuole] + H2O [vacuole] -> ADP [vacuole] + Sphingosine 1-phosphate [cytoplasmic] + Orthophosphate [vacuole]
   Genes: I79_001140

90. 1.0 H2O (cytop) + 1.0 Sphingosine 1-phosphate (cytop) + 1.0 ATP (cytop) => 1.0 ADP (cytop) + 1.0 Orthophosphate (cytop) + 1.0 Sphingosine 1-phosphate (extr) (TI3000268_cytmem__cytmem)
   Sphingosine 1-phosphate [cytoplasmic] + ATP [cytoplasmic] + H2O [cytoplasmic] -> ADP [cytoplasmic] + Orthophosphate [cytoplasmic] + Sphingosine 1-phosphate [extracellular]
   Genes: EGV99481_1

91. 1.0 Sphingosine 1-phosphate (extr) => 1.0 Sphingosine 1-phosphate (cytop) (TO0003651_cytmem__cytmem)
   Sphingosine 1-phosphate [extracellular] -> Sphingosine 1-phosphate [cytoplasmic]
   Genes: EGW06930_1 or EGV95596_1 or EGW06929_1

92. 1.0 Sphingosine 1-phosphate (cytop) => 1.0 Sphingosine 1-phosphate (extr) (TI0003651_cytmem__cytmem)
   Sphingosine 1-phosphate [cytoplasmic] -> Sphingosine 1-phosphate [extracellular]
   Genes: EGW06930_1 or EGV95596_1 or EGW06929_1

93. 1.0 Nicotinate (extr) => 1.0 Nicotinate (cytop) (TO0000218_cytmem__cytmem)
   Nicotinate [extracellular] -> Nicotinate [cytoplasmic]
   Genes: EGW05742_1 or EGW00825_1 or EGW05741_1 or EGW00824_1

94. 2.0 HCO3- (vacu) + 1.0 H+ (cytop) <=> 2.0 HCO3- (cytop) + 1.0 H+ (vacu) (TZ2900058_vacmem__vacmem)
   2 HCO3- [vacuole] + H+ [cytoplasmic] <-> 2 HCO3- [cytoplasmic] + H+ [vacuole]
   Genes: EGW09636_1 or EGW04413_1 or EGW01380_1

95. 1.0 Sulfate (extr) + 1.0 HCO3- (cytop) <=> 1.0 HCO3- (extr) + 1.0 Sulfate (cytop) (TR2900030_cytmem__cytmem)
   Sulfate [extracellular] + HCO3- [cytoplasmic] <-> HCO3- [extracellular] + Sulfate [cytoplasmic]
   Genes: EGV93119_1 or EGW07988_1

96. 1.0 HCO3- (extr) => 1.0 HCO3- (cytop) (TO0000242_cytmem__cytmem)
   HCO3- [extracellular] -> HCO3- [cytoplasmic]
   Genes: EGW13879_1 or EGW07815_1 or EGW00294_1 or EGW04179_1 or EGV99841_1 or EGW08837_1 or EGW13470_1 or EGV94816_1 or EGV94816_1 or EGW00342_1 or EGW08826_1 or I79_000684 or I79_000685 or EGW01328_1 or EGV99782_1 or EGV97824_1 or EGW02451_1 or EGV99780_1 or EGW00559_1 or EGV99320_1 or I79_000683 or EGW02515_1 or EGV99839_1 or EGV98663_1 or EGW13299_1 or EGW13299_1

97. 1.0 HCO3- (vacu) <=> 1.0 HCO3- (cytop) (TR0000242_vacmem__vacmem)
   HCO3- [vacuole] <-> HCO3- [cytoplasmic]
   Genes: EGW04967_1 or EGW06090_1 or EGW00067_1

98. 2.0 HCO3- (cytop) + 1.0 H+ (extr) <=> 2.0 HCO3- (extr) + 1.0 H+ (cytop) (TZ2900058_cytmem__cytmem)
   H+ [extracellular] + 2 HCO3- [cytoplasmic] <-> H+ [cytoplasmic] + 2 HCO3- [extracellular]
   Genes: EGV96948_1 or EGW12940_1 or EGW12940_1

99. 1.0 HCO3- (extr) + 1.0 H+ (extr) => 1.0 HCO3- (cytop) + 1.0 H+ (cytop) (TO1000242_cytmem__cytmem)
   H+ [extracellular] + HCO3- [extracellular] -> HCO3- [cytoplasmic] + H+ [cytoplasmic]
   Genes: EGW08254_1 or EGV92130_1

100. 1.0 HCO3- (extr) + 1.0 Hydrochloric acid (cytop) <=> 1.0 HCO3- (cytop) + 1.0 Hydrochloric acid (extr) (TR2500242_cytmem__cytmem)
   Hydrochloric acid [cytoplasmic] + HCO3- [extracellular] <-> Hydrochloric acid [extracellular] + HCO3- [cytoplasmic]
   Genes: EGV92427_1

101. 1.0 HCO3- (cytop) <=> 1.0 HCO3- (extr) (TR0000242_cytmem__cytmem)
   HCO3- [cytoplasmic] <-> HCO3- [extracellular]
   Genes: EGW04925_1 or EGW05144_1 or EGW06183_1 or EGW13879_1 or EGW07815_1 or EGV95270_1 or EGW02963_1 or EGV99768_1 or EGW03618_1 or EGV91786_1 or EGW11984_1 or EGV94255_1 or EGW08179_1 or EGW04967_1 or EGW06687_1 or EGW07857_1 or EGW07857_1 or EGW07858_1 or EGV95272_1 or EGW07364_1 or EGV94611_1 or EGW09963_1 or EGV99783_1 or EGW10858_1 or EGW10858_1 or EGW06090_1 or EGW08008_1 or EGW10209_1 or EGV99780_1 or EGW12934_1 or EGW00067_1 or EGW06269_1 or EGW00457_1 or EGW00457_1 or EGV95333_1 or EGV95271_1

102. 1.0 HCO3- (extr) + 1.0 Iodide (extr) => 1.0 HCO3- (cytop) + 1.0 Iodide (cytop) (TO1900005_cytmem__cytmem)
   Iodide [extracellular] + HCO3- [extracellular] -> HCO3- [cytoplasmic] + Iodide [cytoplasmic]
   Genes: EGV92130_1

103. 1.0 HCO3- (cytop) => 1.0 HCO3- (extr) (TI0000242_cytmem__cytmem)
   HCO3- [cytoplasmic] -> HCO3- [extracellular]
   Genes: EGW09212_1 or EGW10701_1 or EGW00573_1

104. 1.0 Iodide (cytop) <=> 1.0 Iodide (extr) (TR0000534_cytmem__cytmem)
   Iodide [cytoplasmic] <-> Iodide [extracellular]
   Genes: EGW04925_1 or EGW05144_1 or EGW06183_1 or EGV95270_1 or EGW02963_1 or EGV99768_1 or EGW03618_1 or EGV94255_1 or EGW04967_1 or EGW06687_1 or EGW07857_1 or EGW07857_1 or EGW07858_1 or EGV95272_1 or EGW07364_1 or EGV94611_1 or EGV99783_1 or EGW10858_1 or EGW10858_1 or EGW06090_1 or EGW08008_1 or EGW00600_1 or EGW10209_1 or EGV99780_1 or EGW12934_1 or EGW00067_1 or EGW06269_1 or EGW00457_1 or EGW00457_1 or EGV95333_1 or EGV95271_1

105. 1.0 Hydrochloric acid (extr) + 1.0 Iodide (extr) => 1.0 Hydrochloric acid (cytop) + 1.0 Iodide (cytop) (TO1500534_cytmem__cytmem)
   Iodide [extracellular] + Hydrochloric acid [extracellular] -> Hydrochloric acid [cytoplasmic] + Iodide [cytoplasmic]
   Genes: EGV97013_1 or EGV92811_1 or EGW06961_1 or EGW08254_1 or EGV92130_1

106. 1.0 Iodide (vacu) <=> 1.0 Iodide (cytop) (TR0000534_vacmem__vacmem)
   Iodide [vacuole] <-> Iodide [cytoplasmic]
   Genes: EGW04967_1 or EGW06090_1 or EGW00067_1

107. 2.0 Iodide (vacu) + 1.0 H+ (cytop) <=> 1.0 H+ (vacu) + 2.0 Iodide (cytop) (TZ2900059_vacmem__vacmem)
   2 Iodide [vacuole] + H+ [cytoplasmic] <-> H+ [vacuole] + 2 Iodide [cytoplasmic]
   Genes: EGW09636_1 or EGW04413_1 or EGW01380_1

108. 2.0 Iodide (cytop) + 1.0 H+ (extr) <=> 1.0 H+ (cytop) + 2.0 Iodide (extr) (TZ2900059_cytmem__cytmem)
   H+ [extracellular] + 2 Iodide [cytoplasmic] <-> 2 Iodide [extracellular] + H+ [cytoplasmic]
   Genes: EGV96948_1 or EGV97780_1 or EGW12940_1 or EGW12940_1

109. 1.0 Iodide (extr) => 1.0 Iodide (cytop) (TO0000534_cytmem__cytmem)
   Iodide [extracellular] -> Iodide [cytoplasmic]
   Genes: EGW00294_1 or EGW04179_1 or EGV99841_1 or EGW08837_1 or EGW13470_1 or EGV94816_1 or EGV94816_1 or EGW00342_1 or EGW08826_1 or I79_000684 or I79_000685 or EGW01328_1 or EGV99782_1 or EGV97824_1 or EGW02451_1 or EGV99780_1 or EGW00559_1 or EGV99320_1 or I79_000683 or EGW02515_1 or EGV99839_1 or EGV98663_1 or EGW13299_1 or EGW13299_1

110. 1.0 H+ (extr) + 1.0 Iodide (cytop) <=> 1.0 H+ (cytop) + 1.0 Iodide (extr) (TR2000534_cytmem__cytmem)
   H+ [extracellular] + Iodide [cytoplasmic] <-> Iodide [extracellular] + H+ [cytoplasmic]
   Genes: EGW12128_1

111. 1.0 Sulfate (extr) + 1.0 Iodide (extr) => 1.0 Sulfate (cytop) + 1.0 Iodide (cytop) (TO1900001_cytmem__cytmem)
   Sulfate [extracellular] + Iodide [extracellular] -> Sulfate [cytoplasmic] + Iodide [cytoplasmic]
   Genes: EGV97013_1 or EGV92811_1 or EGW06961_1 or EGW08254_1 or EGV92130_1

112. 1.0 Orthophosphate (extr) + 1.0 Sulfate (cytop) <=> 1.0 Sulfate (extr) + 1.0 Orthophosphate (cytop) (TR2900009_cytmem__cytmem)
   Orthophosphate [extracellular] + Sulfate [cytoplasmic] <-> Sulfate [extracellular] + Orthophosphate [cytoplasmic]
   Genes: EGW06250_1

113. 1.0 (S)-Malate (extr) + 1.0 Sulfate (cytop) <=> 1.0 Sulfate (extr) + 1.0 (S)-Malate (cytop) (TR2900072_cytmem__cytmem)
   (S)-Malate [extracellular] + Sulfate [cytoplasmic] <-> (S)-Malate [cytoplasmic] + Sulfate [extracellular]
   Genes: EGW06250_1

114. 1.0 (S)-Malate (cytop) => 1.0 (S)-Malate (extr) (TI0000130_cytmem__cytmem)
   (S)-Malate [cytoplasmic] -> (S)-Malate [extracellular]
   Genes: EGW09327_1

115. 1.0 (S)-Malate (extr) + 1.0 Succinate (cytop) <=> 1.0 Succinate (extr) + 1.0 (S)-Malate (cytop) (TR2900058_cytmem__cytmem)
   Succinate [cytoplasmic] + (S)-Malate [extracellular] <-> (S)-Malate [cytoplasmic] + Succinate [extracellular]
   Genes: EGW06250_1

116. 1.0 Liquiritigenin (cytop) + 1.0 (S)-Malate (extr) <=> 1.0 Liquiritigenin (extr) + 1.0 (S)-Malate (cytop) (TR2913952_cytmem__cytmem)
   (S)-Malate [extracellular] + Liquiritigenin [cytoplasmic] <-> (S)-Malate [cytoplasmic] + Liquiritigenin [extracellular]
   Genes: EGW04478_1 or EGW11914_1

117. 1.0 cis-Aconitate (extr) + 1.0 (S)-Malate (cytop) <=> 1.0 cis-Aconitate (cytop) + 1.0 (S)-Malate (extr) (TR2918362_cytmem__cytmem)
   (S)-Malate [cytoplasmic] + cis-Aconitate [extracellular] <-> cis-Aconitate [cytoplasmic] + (S)-Malate [extracellular]
   Genes: EGV93940_1

118. 1.0 Genistin (cytop) + 1.0 (S)-Malate (extr) <=> 1.0 Genistin (extr) + 1.0 (S)-Malate (cytop) (TR2913717_cytmem__cytmem)
   Genistin [cytoplasmic] + (S)-Malate [extracellular] <-> (S)-Malate [cytoplasmic] + Genistin [extracellular]
   Genes: EGW04478_1 or EGW11914_1

119. 1.0 2-Oxoglutarate (cytop) + 1.0 (S)-Malate (extr) <=> 1.0 (S)-Malate (cytop) + 1.0 2-Oxoglutarate (extr) (TR2900000_cytmem__cytmem)
   (S)-Malate [extracellular] + 2-Oxoglutarate [cytoplasmic] <-> (S)-Malate [cytoplasmic] + 2-Oxoglutarate [extracellular]
   Genes: EGW06250_1 or EGV93940_1

120. 1.0 Isocitrate (cytop) + 1.0 (S)-Malate (extr) <=> 1.0 Isocitrate (extr) + 1.0 (S)-Malate (cytop) (TR2918366_cytmem__cytmem)
   Isocitrate [cytoplasmic] + (S)-Malate [extracellular] <-> (S)-Malate [cytoplasmic] + Isocitrate [extracellular]
   Genes: EGV93940_1

121. 1.0 Daidzein (cytop) + 1.0 (S)-Malate (extr) <=> 1.0 Daidzein (extr) + 1.0 (S)-Malate (cytop) (TR2913758_cytmem__cytmem)
   Daidzein [cytoplasmic] + (S)-Malate [extracellular] <-> (S)-Malate [cytoplasmic] + Daidzein [extracellular]
   Genes: EGW04478_1 or EGW11914_1

122. 1.0 (S)-Malate (extr) + 1.0 Isoquercitrin (cytop) <=> 1.0 (S)-Malate (cytop) + 1.0 Isoquercitrin (extr) (TR2913893_cytmem__cytmem)
   Isoquercitrin [cytoplasmic] + (S)-Malate [extracellular] <-> (S)-Malate [cytoplasmic] + Isoquercitrin [extracellular]
   Genes: EGW04478_1 or EGW11914_1

123. 1.0 (S)-Malate (extr) + 1.0 Licodione (cytop) <=> 1.0 Licodione (extr) + 1.0 (S)-Malate (cytop) (TR2913818_cytmem__cytmem)
   Licodione [cytoplasmic] + (S)-Malate [extracellular] <-> Licodione [extracellular] + (S)-Malate [cytoplasmic]
   Genes: EGW04478_1 or EGW11914_1

124. 1.0 Fumarate (cytop) + 1.0 (S)-Malate (extr) <=> 1.0 Fumarate (extr) + 1.0 (S)-Malate (cytop) (TR2900062_cytmem__cytmem)
   Fumarate [cytoplasmic] + (S)-Malate [extracellular] <-> (S)-Malate [cytoplasmic] + Fumarate [extracellular]
   Genes: EGW06250_1

125. 1.0 Quercetin (cytop) + 1.0 (S)-Malate (extr) <=> 1.0 Quercetin (extr) + 1.0 (S)-Malate (cytop) (TR2913711_cytmem__cytmem)
   Quercetin [cytoplasmic] + (S)-Malate [extracellular] <-> (S)-Malate [cytoplasmic] + Quercetin [extracellular]
   Genes: EGW04478_1 or EGW11914_1

126. 1.0 (S)-Malate (extr) + 1.0 Orthophosphate (cytop) <=> 1.0 (S)-Malate (cytop) + 1.0 Orthophosphate (extr) (TR2900066_cytmem__cytmem)
   Orthophosphate [cytoplasmic] + (S)-Malate [extracellular] <-> (S)-Malate [cytoplasmic] + Orthophosphate [extracellular]
   Genes: EGW06250_1

127. 1.0 (S)-Malate (extr) + 1.0 Genistein (cytop) <=> 1.0 Genistein (extr) + 1.0 (S)-Malate (cytop) (TR2913787_cytmem__cytmem)
   Genistein [cytoplasmic] + (S)-Malate [extracellular] <-> (S)-Malate [cytoplasmic] + Genistein [extracellular]
   Genes: EGW04478_1 or EGW11914_1

128. 1.0 Daidzin (cytop) + 1.0 (S)-Malate (extr) <=> 1.0 Daidzin (extr) + 1.0 (S)-Malate (cytop) (TR2913749_cytmem__cytmem)
   Daidzin [cytoplasmic] + (S)-Malate [extracellular] <-> (S)-Malate [cytoplasmic] + Daidzin [extracellular]
   Genes: EGW04478_1 or EGW11914_1

129. 1.0 Citrate (cytop) + 1.0 (S)-Malate (extr) <=> 1.0 (S)-Malate (cytop) + 1.0 Citrate (extr) (TR2918343_cytmem__cytmem)
   Citrate [cytoplasmic] + (S)-Malate [extracellular] <-> Citrate [extracellular] + (S)-Malate [cytoplasmic]
   Genes: EGV93940_1

130. 1.0 (S)-Malate (extr) + 1.0 Thiosulfate (cytop) <=> 1.0 (S)-Malate (cytop) + 1.0 Thiosulfate (extr) (TR2900068_cytmem__cytmem)
   Thiosulfate [cytoplasmic] + (S)-Malate [extracellular] <-> (S)-Malate [cytoplasmic] + Thiosulfate [extracellular]
   Genes: EGW06250_1

131. 1.0 Oxaloacetate (cytop) + 1.0 (S)-Malate (extr) <=> 1.0 Oxaloacetate (extr) + 1.0 (S)-Malate (cytop) (TR2900053_cytmem__cytmem)
   Oxaloacetate [cytoplasmic] + (S)-Malate [extracellular] <-> Oxaloacetate [extracellular] + (S)-Malate [cytoplasmic]
   Genes: EGW06250_1 or EGV93940_1

132. 1.0 Glutathione (cytop) + 1.0 (S)-Malate (extr) <=> 1.0 (S)-Malate (cytop) + 1.0 Glutathione (extr) (TR2918296_cytmem__cytmem)
   (S)-Malate [extracellular] + Glutathione [cytoplasmic] <-> (S)-Malate [cytoplasmic] + Glutathione [extracellular]
   Genes: EGW04478_1 or EGW11914_1